Tetrahydrobiopterin metabolism in Bacillus cereus BAG1X2 3
Subsystem of AGORA2 Bacillus cereus BAG1X2 3, a genome-scale metabolic model of Bacillus cereus BAG1X2 3, version 2.01. It holds 5 reactions and 8 genes.

1. GTP Cyclohydrolase I, EC 3.5.4.16
   GTP + H2O => 7,8-dihydroneopterin 3-triphosphate(4-) + Formate + H+  (cytosol)
   Genes: 1053175.3.2047_1.peg or 1053175.3.6369_1.peg

2. 6-Pyruvoyltetrahydropterin Synthase, EC 4.2.3.12
   7,8-dihydroneopterin 3-triphosphate(4-) => 6-pyruvoyl-5,6,7,8-tetrahydropterin + triphosphate(5-)  (cytosol)
   Genes: WP_002090553.1 or WP_000368414.1

3. Tetrahydrobiopterin-4A-Carbinolamine Dehydratase
   4a-hydroxytetrahydrobiopterin => 6,7-dihydrobiopterin + H2O  (cytosol)
   Genes: WP_016080229.1 or ICM_RS18605

4. 6, 7-Dihydropteridine Reductase, EC 1.5.1.34
   6,7-dihydrobiopterin + H+ + NADH => NAD+ + 5,6,7,8-tetrahydrobiopterin  (cytosol)
   Genes: ICM_RS11990 or ICM_RS13170

5. NADPH:6, 7-Dihydropteridine Oxidoreductase Ec:1.5.1.34
   6,7-dihydrobiopterin + H+ + NADPH => NADP+ + 5,6,7,8-tetrahydrobiopterin  (cytosol)
   Genes: ICM_RS11990 or ICM_RS13170